Pathway: Metabolic pathways - Dolichospermum sp. UKL201 (part 1 of 3)
KEGG pathway doz01100
Organism: Dolichospermum sp. UKL201 (Prokaryotes > Bacteria > Cyanobacteriota > Dolichospermum)
Genes are placed on KEGG's reference pathway by orthology. The organism may not use every step.
Only part of this genome's gene assignments is listed here.
Class: Pathway map

[Fatty acid biosynthesis, elongation (module M00083, complete in this genome)]
(1) Acetyl-[acyl-carrier protein] + Malonyl-[acyl-carrier protein] <=> Acetoacetyl-[acp]. Acetyl-[acyl-carrier protein] + Malonyl-[acyl-carrier protein] <=> Acetoacetyl-[acp] + CO2 + Acyl-carrier protein (R04355, EC 2.3.1.179). Catalysed by 3-oxoacyl-[acyl-carrier-protein] synthase II: HEP80_15735.
(2) Acetoacetyl-[acp] <=> (3R)-3-Hydroxybutanoyl-[acyl-carrier protein]. Reaction R04533.
(3) (3R)-3-Hydroxybutanoyl-[acyl-carrier protein] <=> But-2-enoyl-[acyl-carrier protein]. (3R)-3-Hydroxybutanoyl-[acyl-carrier protein] <=> But-2-enoyl-[acyl-carrier protein] + H2O (R04428, EC 4.2.1.59). Catalysed by 3-hydroxyacyl-[acyl-carrier-protein] dehydratase: fabZ (HEP80_12105).
(4) But-2-enoyl-[acyl-carrier protein] <=> Butyryl-[acp]. Butyryl-[acp] + NAD+ <=> But-2-enoyl-[acyl-carrier protein] + NADH + H+ (R04429, EC 1.3.1.9). Catalysed by enoyl-[acyl-carrier protein] reductase I: fabI (HEP80_12890). Alternatively: Butyryl-[acp] + NADP+ <=> But-2-enoyl-[acyl-carrier protein] + NADPH + H+ (R04430, EC 1.3.1.10). Catalysed by enoyl-[acyl-carrier protein] reductase I: fabI.
(5) Butyryl-[acp] + Malonyl-[acyl-carrier protein] <=> 3-Oxohexanoyl-[acp]. Butyryl-[acp] + Malonyl-[acyl-carrier protein] <=> 3-Oxohexanoyl-[acp] + CO2 + Acyl-carrier protein (R04952, EC 2.3.1.179). Catalysed by 3-oxoacyl-[acyl-carrier-protein] synthase II: HEP80_15735.
(6) 3-Oxohexanoyl-[acp] <=> (3R)-3-Hydroxyhexanoyl-[acyl-carrier protein]. Reaction R04953.
(7) (3R)-3-Hydroxyhexanoyl-[acyl-carrier protein] <=> trans-Hex-2-enoyl-[acp]. (3R)-3-Hydroxyhexanoyl-[acyl-carrier protein] <=> trans-Hex-2-enoyl-[acp] + H2O (R04954, EC 4.2.1.59). Catalysed by 3-hydroxyacyl-[acyl-carrier-protein] dehydratase: fabZ.
(8) trans-Hex-2-enoyl-[acp] <=> Hexanoyl-[acp]. Hexanoyl-[acp] + NAD+ <=> trans-Hex-2-enoyl-[acp] + NADH + H+ (R04955, EC 1.3.1.9). Catalysed by enoyl-[acyl-carrier protein] reductase I: fabI. Alternatively: Hexanoyl-[acp] + NADP+ <=> trans-Hex-2-enoyl-[acp] + NADPH + H+ (R04956, EC 1.3.1.10). Catalysed by enoyl-[acyl-carrier protein] reductase I: fabI.
(9) Hexanoyl-[acp] + Malonyl-[acyl-carrier protein] <=> 3-Oxooctanoyl-[acp]. Hexanoyl-[acp] + Malonyl-[acyl-carrier protein] <=> 3-Oxooctanoyl-[acp] + CO2 + Acyl-carrier protein (R04957, EC 2.3.1.179). Catalysed by 3-oxoacyl-[acyl-carrier-protein] synthase II: HEP80_15735.
(10) 3-Oxooctanoyl-[acp] <=> (3R)-3-Hydroxyoctanoyl-[acyl-carrier protein]. Reaction R04536.
(11) (3R)-3-Hydroxyoctanoyl-[acyl-carrier protein] <=> trans-Oct-2-enoyl-[acp]. (3R)-3-Hydroxyoctanoyl-[acyl-carrier protein] <=> trans-Oct-2-enoyl-[acp] + H2O (R04537, EC 4.2.1.59). Catalysed by 3-hydroxyacyl-[acyl-carrier-protein] dehydratase: fabZ.
(12) trans-Oct-2-enoyl-[acp] <=> Octanoyl-[acp]. Octanoyl-[acp] + NAD+ <=> trans-Oct-2-enoyl-[acp] + NADH + H+ (R04958, EC 1.3.1.9). Catalysed by enoyl-[acyl-carrier protein] reductase I: fabI. Alternatively: Octanoyl-[acp] + NADP+ <=> trans-Oct-2-enoyl-[acp] + NADPH + H+ (R04959, EC 1.3.1.10). Catalysed by enoyl-[acyl-carrier protein] reductase I: fabI.
(13) Octanoyl-[acp] + Malonyl-[acyl-carrier protein] <=> 3-Oxodecanoyl-[acp]. Octanoyl-[acp] + Malonyl-[acyl-carrier protein] <=> 3-Oxodecanoyl-[acp] + CO2 + Acyl-carrier protein (R04960, EC 2.3.1.179). Catalysed by 3-oxoacyl-[acyl-carrier-protein] synthase II: HEP80_15735.
(14) 3-Oxodecanoyl-[acp] <=> (3R)-3-Hydroxydecanoyl-[acyl-carrier protein]. Reaction R04534.
(15) (3R)-3-Hydroxydecanoyl-[acyl-carrier protein] <=> trans-Dec-2-enoyl-[acp]. (3R)-3-Hydroxydecanoyl-[acyl-carrier protein] <=> trans-Dec-2-enoyl-[acp] + H2O (R04535, EC 4.2.1.59). Catalysed by 3-hydroxyacyl-[acyl-carrier-protein] dehydratase: fabZ.
(16) trans-Dec-2-enoyl-[acp] <=> Decanoyl-[acp]. Decanoyl-[acp] + NAD+ <=> trans-Dec-2-enoyl-[acp] + NADH + H+ (R04961, EC 1.3.1.9). Catalysed by enoyl-[acyl-carrier protein] reductase I: fabI. Alternatively: Decanoyl-[acp] + NADP+ <=> trans-Dec-2-enoyl-[acp] + NADPH + H+ (R04962, EC 1.3.1.10). Catalysed by enoyl-[acyl-carrier protein] reductase I: fabI.
(17) Decanoyl-[acp] + Malonyl-[acyl-carrier protein] <=> 3-Oxododecanoyl-[acp]. Decanoyl-[acp] + Malonyl-[acyl-carrier protein] <=> 3-Oxododecanoyl-[acp] + CO2 + Acyl-carrier protein (R04963, EC 2.3.1.179). Catalysed by 3-oxoacyl-[acyl-carrier-protein] synthase II: HEP80_15735.
(18) 3-Oxododecanoyl-[acp] <=> (3R)-3-Hydroxydodecanoyl-[acyl-carrier protein]. Reaction R04964.
(19) (3R)-3-Hydroxydodecanoyl-[acyl-carrier protein] <=> trans-Dodec-2-enoyl-[acp]. (3R)-3-Hydroxydodecanoyl-[acyl-carrier protein] <=> trans-Dodec-2-enoyl-[acp] + H2O (R04965, EC 4.2.1.59). Catalysed by 3-hydroxyacyl-[acyl-carrier-protein] dehydratase: fabZ.
(20) trans-Dodec-2-enoyl-[acp] <=> Dodecanoyl-[acyl-carrier protein]. Dodecanoyl-[acyl-carrier protein] + NAD+ <=> trans-Dodec-2-enoyl-[acp] + NADH + H+ (R04724, EC 1.3.1.9). Catalysed by enoyl-[acyl-carrier protein] reductase I: fabI. Alternatively: Dodecanoyl-[acyl-carrier protein] + NADP+ <=> trans-Dodec-2-enoyl-[acp] + NADPH + H+ (R04725, EC 1.3.1.10). Catalysed by enoyl-[acyl-carrier protein] reductase I: fabI.
(21) Dodecanoyl-[acyl-carrier protein] + Malonyl-[acyl-carrier protein] <=> 3-Oxotetradecanoyl-[acp]. Dodecanoyl-[acyl-carrier protein] + Malonyl-[acyl-carrier protein] <=> 3-Oxotetradecanoyl-[acp] + CO2 + Acyl-carrier protein (R04726, EC 2.3.1.179). Catalysed by 3-oxoacyl-[acyl-carrier-protein] synthase II: HEP80_15735.
(22) 3-Oxotetradecanoyl-[acp] <=> (3R)-3-Hydroxytetradecanoyl-[acyl-carrier protein]. Reaction R04566.
(23) (3R)-3-Hydroxytetradecanoyl-[acyl-carrier protein] <=> trans-Tetradec-2-enoyl-[acp]. (3R)-3-Hydroxytetradecanoyl-[acyl-carrier protein] <=> trans-Tetradec-2-enoyl-[acp] + H2O (R04568, EC 4.2.1.59). Catalysed by 3-hydroxyacyl-[acyl-carrier-protein] dehydratase: fabZ.
(24) trans-Tetradec-2-enoyl-[acp] <=> Tetradecanoyl-[acp]. Tetradecanoyl-[acp] + NAD+ <=> trans-Tetradec-2-enoyl-[acp] + NADH + H+ (R04966, EC 1.3.1.9). Catalysed by enoyl-[acyl-carrier protein] reductase I: fabI. Alternatively: Tetradecanoyl-[acp] + NADP+ <=> trans-Tetradec-2-enoyl-[acp] + NADPH + H+ (R04967, EC 1.3.1.10). Catalysed by enoyl-[acyl-carrier protein] reductase I: fabI.
(25) Tetradecanoyl-[acp] + Malonyl-[acyl-carrier protein] <=> 3-Oxohexadecanoyl-[acp]. Tetradecanoyl-[acp] + Malonyl-[acyl-carrier protein] <=> 3-Oxohexadecanoyl-[acp] + CO2 + Acyl-carrier protein (R04968, EC 2.3.1.179). Catalysed by 3-oxoacyl-[acyl-carrier-protein] synthase II: HEP80_15735.
(26) 3-Oxohexadecanoyl-[acp] <=> (3R)-3-Hydroxypalmitoyl-[acyl-carrier protein]. Reaction R04543.
(27) (3R)-3-Hydroxypalmitoyl-[acyl-carrier protein] <=> trans-Hexadec-2-enoyl-[acp]. (3R)-3-Hydroxypalmitoyl-[acyl-carrier protein] <=> trans-Hexadec-2-enoyl-[acp] + H2O (R04544, EC 4.2.1.59). Catalysed by 3-hydroxyacyl-[acyl-carrier-protein] dehydratase: fabZ.
(28) trans-Hexadec-2-enoyl-[acp] <=> Hexadecanoyl-[acp]. Hexadecanoyl-[acp] + NAD+ <=> trans-Hexadec-2-enoyl-[acp] + NADH + H+ (R04969, EC 1.3.1.9). Catalysed by enoyl-[acyl-carrier protein] reductase I: fabI. Alternatively: Hexadecanoyl-[acp] + NADP+ <=> trans-Hexadec-2-enoyl-[acp] + NADPH + H+ (R04970, EC 1.3.1.10). Catalysed by enoyl-[acyl-carrier protein] reductase I: fabI.

[De novo purine biosynthesis, PRPP + glutamine => IMP (module M00048, complete in this genome)]
(1) 5-Phospho-alpha-D-ribose 1-diphosphate + L-Glutamine <=> 5-Phosphoribosylamine. Reaction R01072.
(2) 5-Phosphoribosylamine <=> 5'-Phosphoribosylglycinamide. ATP + 5-Phosphoribosylamine + Glycine <=> ADP + Orthophosphate + 5'-Phosphoribosylglycinamide (R04144, EC 6.3.4.13). Catalysed by phosphoribosylamine---glycine ligase: purD (HEP80_09770).
(3) 5'-Phosphoribosylglycinamide <=> 5'-Phosphoribosyl-N-formylglycinamide. Formate + ATP + 5'-Phosphoribosylglycinamide <=> ADP + Orthophosphate + 5'-Phosphoribosyl-N-formylglycinamide (R06974, EC 6.3.1.21). Catalysed by phosphoribosylglycinamide formyltransferase 2: purT (HEP80_01845).
(4) 5'-Phosphoribosyl-N-formylglycinamide <=> 2-(Formamido)-N1-(5'-phosphoribosyl)acetamidine. ATP + 5'-Phosphoribosyl-N-formylglycinamide + L-Glutamine + H2O <=> ADP + Orthophosphate + 2-(Formamido)-N1-(5'-phosphoribosyl)acetamidine + L-Glutamate (R04463, EC 6.3.5.3). Catalysed by phosphoribosylformylglycinamidine synthase subunit PurS: purS (HEP80_19340); phosphoribosylformylglycinamidine synthase subunit PurQ / glutaminase: purQ (HEP80_19330); phosphoribosylformylglycinamidine synthase subunit PurL: purL (HEP80_08120).
(5) 2-(Formamido)-N1-(5'-phosphoribosyl)acetamidine <=> Aminoimidazole ribotide. Reaction R04208.
(6) Aminoimidazole ribotide <=> 5-Carboxyamino-1-(5-phospho-D-ribosyl)imidazole. Reaction R07404.
(7) 5-Carboxyamino-1-(5-phospho-D-ribosyl)imidazole <=> 1-(5-Phospho-D-ribosyl)-5-amino-4-imidazolecarboxylate (R07405, EC 5.4.99.18). Catalysed by 5-(carboxyamino)imidazole ribonucleotide mutase: purE (HEP80_04675).
(8) 1-(5-Phospho-D-ribosyl)-5-amino-4-imidazolecarboxylate <=> 1-(5'-Phosphoribosyl)-5-amino-4-(N-succinocarboxamide)-imidazole. Reaction R04591.
(9) 1-(5'-Phosphoribosyl)-5-amino-4-(N-succinocarboxamide)-imidazole <=> 1-(5'-Phosphoribosyl)-5-amino-4-imidazolecarboxamide. Reaction R04559.
(10) 1-(5'-Phosphoribosyl)-5-amino-4-imidazolecarboxamide <=> 1-(5'-Phosphoribosyl)-5-formamido-4-imidazolecarboxamide. 10-Formyltetrahydrofolate + 1-(5'-Phosphoribosyl)-5-amino-4-imidazolecarboxamide <=> Tetrahydrofolate + 1-(5'-Phosphoribosyl)-5-formamido-4-imidazolecarboxamide (R04560, EC 2.1.2.3). Catalysed by phosphoribosylaminoimidazolecarboxamide formyltransferase / IMP cyclohydrolase: purH (HEP80_14025).
(11) 1-(5'-Phosphoribosyl)-5-formamido-4-imidazolecarboxamide <=> IMP. IMP + H2O <=> 1-(5'-Phosphoribosyl)-5-formamido-4-imidazolecarboxamide (R01127, EC 3.5.4.10). Catalysed by phosphoribosylaminoimidazolecarboxamide formyltransferase / IMP cyclohydrolase: purH.

[UDP-MurNAc biosynthesis, Fru-6P => UDP-MurNAc (module M00995, complete in this genome)]
(1) D-Fructose 6-phosphate <=> D-Glucosamine 6-phosphate. L-Glutamine + D-Fructose 6-phosphate <=> L-Glutamate + D-Glucosamine 6-phosphate (R00768, EC 2.6.1.16). Catalysed by glutamine---fructose-6-phosphate transaminase (isomerizing): glmS (HEP80_15925).
(2) D-Glucosamine 6-phosphate <=> alpha-D-Glucosamine 1-phosphate. Reaction R02060.
(3) alpha-D-Glucosamine 1-phosphate <=> N-Acetyl-alpha-D-glucosamine 1-phosphate. Acetyl-CoA + alpha-D-Glucosamine 1-phosphate <=> CoA + N-Acetyl-alpha-D-glucosamine 1-phosphate (R05332, EC 2.3.1.157). Catalysed by bifunctional UDP-N-acetylglucosamine pyrophosphorylase / glucosamine-1-phosphate N-acetyltransferase: glmU (HEP80_23175).
(4) N-Acetyl-alpha-D-glucosamine 1-phosphate <=> UDP-N-acetyl-alpha-D-glucosamine. UTP + N-Acetyl-alpha-D-glucosamine 1-phosphate <=> Diphosphate + UDP-N-acetyl-alpha-D-glucosamine (R00416, EC 2.7.7.23). Catalysed by bifunctional UDP-N-acetylglucosamine pyrophosphorylase / glucosamine-1-phosphate N-acetyltransferase: glmU.
(5) UDP-N-acetyl-alpha-D-glucosamine <=> UDP-N-acetyl-3-(1-carboxyvinyl)-D-glucosamine. Phosphoenolpyruvate + UDP-N-acetyl-alpha-D-glucosamine <=> UDP-N-acetyl-3-(1-carboxyvinyl)-D-glucosamine + Orthophosphate (R00660, EC 2.5.1.7). Catalysed by UDP-N-acetylglucosamine 1-carboxyvinyltransferase: murA (HEP80_14590).
(6) UDP-N-acetyl-3-(1-carboxyvinyl)-D-glucosamine <=> UDP-N-acetylmuramate. UDP-N-acetylmuramate + NAD+ <=> UDP-N-acetyl-3-(1-carboxyvinyl)-D-glucosamine + NADH + H+ (R03191, EC 1.3.1.98). Catalysed by UDP-N-acetylmuramate dehydrogenase: murB (HEP80_02850). Alternatively: UDP-N-acetylmuramate + NADP+ <=> UDP-N-acetyl-3-(1-carboxyvinyl)-D-glucosamine + NADPH + H+ (R03192, EC 1.3.1.98). Catalysed by UDP-N-acetylmuramate dehydrogenase: murB.

[PreQ1 biosynthesis, GTP => 7-Aminomethyl-7-deazaguanine (module M00988, complete in this genome)]
(1) GTP <=> Formamidopyrimidine nucleoside triphosphate. GTP + H2O <=> Formamidopyrimidine nucleoside triphosphate (R00428, EC 3.5.4.16). Catalysed by GTP cyclohydrolase IA: folE (HEP80_11200), folE (HEP80_24625).
(2) Formamidopyrimidine nucleoside triphosphate <=> 2,5-Diaminopyrimidine nucleoside triphosphate. Formamidopyrimidine nucleoside triphosphate + H2O <=> 2,5-Diaminopyrimidine nucleoside triphosphate + Formate (R05046, EC 3.5.4.16). Catalysed by GTP cyclohydrolase IA: folE.
(3) 2,5-Diaminopyrimidine nucleoside triphosphate <=> 2,5-Diamino-6-(5'-triphosphoryl-3',4'-trihydroxy-2'-oxopentyl)-amino-4-oxopyrimidine (R05048, EC 3.5.4.16). Catalysed by GTP cyclohydrolase IA: folE.
(4) 2,5-Diamino-6-(5'-triphosphoryl-3',4'-trihydroxy-2'-oxopentyl)-amino-4-oxopyrimidine <=> 7,8-Dihydroneopterin 3'-triphosphate. 7,8-Dihydroneopterin 3'-triphosphate + H2O <=> 2,5-Diamino-6-(5'-triphosphoryl-3',4'-trihydroxy-2'-oxopentyl)-amino-4-oxopyrimidine (R04639, EC 3.5.4.16). Catalysed by GTP cyclohydrolase IA: folE.
(5) 7,8-Dihydroneopterin 3'-triphosphate <=> 6-Carboxy-5,6,7,8-tetrahydropterin. Reaction R09959.
(6) 6-Carboxy-5,6,7,8-tetrahydropterin <=> 7-Carboxy-7-carbaguanine. Reaction R10002.
(7) 7-Carboxy-7-carbaguanine <=> 7-Cyano-7-carbaguanine. 2 ATP + Ammonia + 7-Carboxy-7-carbaguanine <=> 2 AMP + 2 Diphosphate + 7-Cyano-7-carbaguanine (R09978, EC 6.3.4.20). Catalysed by 7-cyano-7-deazaguanine synthase: queC (HEP80_19180).
(8) 7-Cyano-7-carbaguanine <=> 7-Aminomethyl-7-carbaguanine. 7-Aminomethyl-7-carbaguanine + 2 NADP+ <=> 7-Cyano-7-carbaguanine + 2 NADPH + 2 H+ (R07605, EC 1.7.1.13). Catalysed by 7-cyano-7-deazaguanine reductase: queF (HEP80_23730).

[Heme biosynthesis, plants and bacteria, glutamate => heme (module M00121, complete in this genome)]
(1) L-Glutamate <=> L-Glutamyl-tRNA(Glu). Reaction R05578.
(2) L-Glutamyl-tRNA(Glu) <=> (S)-4-Amino-5-oxopentanoate. Reaction R04109.
(3) (S)-4-Amino-5-oxopentanoate <=> 5-Aminolevulinate. 5-Aminolevulinate <=> (S)-4-Amino-5-oxopentanoate (R02272, EC 5.4.3.8). Catalysed by glutamate-1-semialdehyde 2,1-aminomutase: hemL (HEP80_04550).
(4) 5-Aminolevulinate <=> Porphobilinogen. 2 5-Aminolevulinate <=> Porphobilinogen + 2 H2O (R00036, EC 4.2.1.24). Catalysed by porphobilinogen synthase: hemB (HEP80_11220), hemB (HEP80_20710).
(5) Porphobilinogen <=> Hydroxymethylbilane. 4 Porphobilinogen + H2O <=> Hydroxymethylbilane + 4 Ammonia (R00084, EC 2.5.1.61). Catalysed by hydroxymethylbilane synthase: hemC (HEP80_18565).
(6) Hydroxymethylbilane <=> Uroporphyrinogen III. Reaction R03165.
(7) Uroporphyrinogen III <=> Coproporphyrinogen III. Reaction R03197.
(8) Coproporphyrinogen III <=> Protoporphyrinogen IX. Coproporphyrinogen III + Oxygen <=> Protoporphyrinogen IX + 2 CO2 + 2 H2O (R03220, EC 1.3.3.3). Catalysed by coproporphyrinogen III oxidase: hemF (HEP80_11170).
(9) Protoporphyrinogen IX <=> Protoporphyrin. Protoporphyrinogen IX + 3 Acceptor <=> Protoporphyrin + 3 Reduced acceptor (R12605, EC 1.3.99.-). Catalysed by protoporphyrinogen IX oxidase: hemJ (HEP80_04300).
(10) Protoporphyrin <=> Heme. Reaction R00310.

[Glycine cleavage system (module M00621, complete in this genome)]
(1) Glycine + Lipoylprotein <=> [Protein]-S8-aminomethyldihydrolipoyllysine + CO2 (R03425, EC 1.4.4.2). Catalysed by glycine cleavage system P protein (glycine dehydrogenase): gcvP (HEP80_08420).
(2) [Protein]-S8-aminomethyldihydrolipoyllysine + Tetrahydrofolate <=> Dihydrolipoylprotein + 5,10-Methylenetetrahydrofolate + Ammonia (R04125, EC 2.1.2.10). Catalysed by glycine cleavage system T protein (aminomethyltransferase): gcvT (HEP80_15750).
(3) Dihydrolipoylprotein <=> Lipoylprotein. Dihydrolipoylprotein + NAD+ <=> Lipoylprotein + NADH + H+ (R03815, EC 1.8.1.4). Catalysed by dihydrolipoyl dehydrogenase: lpdA (HEP80_17460).
(4) From the substrate of step 2: Glycine + Tetrahydrofolate <=> Ammonia + 5,10-Methylenetetrahydrofolate. Glycine + Tetrahydrofolate + NAD+ <=> 5,10-Methylenetetrahydrofolate + Ammonia + CO2 + NADH + H+ (R01221, EC 1.4.1.27). Catalysed by glycine cleavage system P protein (glycine dehydrogenase): gcvP; dihydrolipoyl dehydrogenase: lpdA; glycine cleavage system T protein (aminomethyltransferase): gcvT; glycine cleavage system H protein: gcvH (HEP80_15745).

[Pyruvate oxidation, pyruvate => acetyl-CoA (module M00307, complete in this genome)]
(1) Pyruvate + Thiamin diphosphate => 2-(alpha-Hydroxyethyl)thiamine diphosphate. Pyruvate + Thiamin diphosphate <=> 2-(alpha-Hydroxyethyl)thiamine diphosphate + CO2 (R00014, EC 1.2.4.1, 2.2.1.6). Catalysed by pyruvate dehydrogenase E1 component subunit alpha: pdhA (HEP80_16705); acetolactate synthase I/III small subunit: ilvN (HEP80_11490).
(2) 2-(alpha-Hydroxyethyl)thiamine diphosphate + Enzyme N6-(lipoyl)lysine <=> [Dihydrolipoyllysine-residue acetyltransferase] S-acetyldihydrolipoyllysine + Thiamin diphosphate (R03270, EC 1.2.4.1). Catalysed by pyruvate dehydrogenase E1 component subunit alpha: pdhA.
(3) [Dihydrolipoyllysine-residue acetyltransferase] S-acetyldihydrolipoyllysine => Acetyl-CoA + Enzyme N6-(dihydrolipoyl)lysine. Reaction R02569.
Alternative to steps 1-3: Pyruvate <=> Acetyl-CoA. Pyruvate + CoA + NAD+ <=> Acetyl-CoA + CO2 + NADH + H+ (R00209, EC 1.2.1.104). Catalysed by pyruvate dehydrogenase E1 component subunit alpha: pdhA; dihydrolipoyl dehydrogenase: lpdA. Alternatively: 2 Reduced ferredoxin + Acetyl-CoA + CO2 + 2 H+ <=> 2 Oxidized ferredoxin + Pyruvate + CoA (R01196, EC 1.2.7.1). Catalysed by pyruvate-ferredoxin/flavodoxin oxidoreductase: nifJ (HEP80_15495), nifJ (HEP80_21930). Alternatively: Pyruvate + CoA + Oxidized flavodoxin <=> Acetyl-CoA + CO2 + Reduced flavodoxin (R10866, EC 1.2.8.1). Catalysed by pyruvate-ferredoxin/flavodoxin oxidoreductase: nifJ.
(4) Enzyme N6-(dihydrolipoyl)lysine <=> Enzyme N6-(lipoyl)lysine. Enzyme N6-(dihydrolipoyl)lysine + NAD+ <=> Enzyme N6-(lipoyl)lysine + NADH + H+ (R07618, EC 1.8.1.4). Catalysed by dihydrolipoyl dehydrogenase: lpdA.

[Lipoic acid biosynthesis, plants and bacteria, octanoyl-ACP => dihydrolipoyl-E2/H (module M00881, complete in this genome)]
(1) Octanoyl-[acp] <=> [Lipoyl-carrier protein E2]-N6-octanoyl-L-lysine. Octanoyl-[acp] + Lipoyl-carrier protein E2 <=> [Lipoyl-carrier protein E2]-N6-octanoyl-L-lysine + Acyl-carrier protein (R12427, EC 2.3.1.181). Catalysed by lipoyl(octanoyl) transferase: lipB (HEP80_17970).
(2) [Lipoyl-carrier protein E2]-N6-octanoyl-L-lysine <=> Enzyme N6-(dihydrolipoyl)lysine. [Lipoyl-carrier protein E2]-N6-octanoyl-L-lysine + [Fe-S] cluster scaffold protein carrying a [4Fe-4S]2+ cluster + 2 S-Adenosyl-L-methionine + 2 Reduced [2Fe-2S] ferredoxin + 8 H+ <=> Enzyme N6-(dihydrolipoyl)lysine + [Fe-S] cluster scaffold protein + 2 Hydrogen sulfide + 4 Fe2+ + 2 L-Methionine + 2 5'-Deoxyadenosine + 2 Oxidized [2Fe-2S] ferredoxin (R12423, EC 2.8.1.8). Catalysed by lipoyl synthase: lipA (HEP80_16065), lipA (HEP80_21165).
(3) From the substrate of step 1: Octanoyl-[acp] <=> [Glycine cleavage system H]-N6-octanoyl-L-lysine. Octanoyl-[acp] + Glycine cleavage system H <=> [Glycine cleavage system H]-N6-octanoyl-L-lysine + Acyl-carrier protein (R12428, EC 2.3.1.181). Catalysed by lipoyl(octanoyl) transferase: lipB.
(4) [Glycine cleavage system H]-N6-octanoyl-L-lysine <=> Dihydrolipoylprotein. [Glycine cleavage system H]-N6-octanoyl-L-lysine + [Fe-S] cluster scaffold protein carrying a [4Fe-4S]2+ cluster + 2 S-Adenosyl-L-methionine + 2 Reduced [2Fe-2S] ferredoxin + 8 H+ <=> Dihydrolipoylprotein + [Fe-S] cluster scaffold protein + 2 Hydrogen sulfide + 4 Fe2+ + 2 L-Methionine + 2 5'-Deoxyadenosine + 2 Oxidized [2Fe-2S] ferredoxin (R12424, EC 2.8.1.8). Catalysed by lipoyl synthase: lipA.

[Ornithine-ammonia cycle (module M00978, complete in this genome)]
(1) Ammonia <=> L-Glutamine. ATP + L-Glutamate + Ammonia <=> ADP + Orthophosphate + L-Glutamine (R00253, EC 6.3.1.2). Catalysed by glutamine synthetase: glnA (HEP80_02720).
(2) L-Glutamine <=> Carbamoyl phosphate. 2 ATP + L-Glutamine + HCO3- + H2O <=> 2 ADP + Orthophosphate + L-Glutamate + Carbamoyl phosphate (R00575, EC 6.3.5.5). Catalysed by carbamoyl-phosphate synthase large subunit: carB (HEP80_02370); carbamoyl-phosphate synthase small subunit: carA (HEP80_20335).
(3) Carbamoyl phosphate <=> L-Citrulline. Carbamoyl phosphate + L-Ornithine <=> Orthophosphate + L-Citrulline (R01398, EC 2.1.3.3). Catalysed by ornithine carbamoyltransferase: argF (HEP80_21225).
(4) L-Citrulline <=> N-(L-Arginino)succinate. Reaction R01954.
(5) N-(L-Arginino)succinate <=> L-Arginine. N-(L-Arginino)succinate <=> Fumarate + L-Arginine (R01086, EC 4.3.2.1). Catalysed by argininosuccinate lyase: argH (HEP80_15650).
(6) L-Arginine <=> CO2 + Ammonia. Reaction R13308.

[Ornithine biosynthesis, glutamate => ornithine (module M00028, complete in this genome)]
(1) L-Glutamate <=> N-Acetyl-L-glutamate. Acetyl-CoA + L-Glutamate <=> CoA + N-Acetyl-L-glutamate (R00259, EC 2.3.1.1). Catalysed by glutamate N-acetyltransferase / amino-acid N-acetyltransferase: argJ (HEP80_02700).
(2) N-Acetyl-L-glutamate <=> N-Acetyl-L-glutamate 5-phosphate. ATP + N-Acetyl-L-glutamate <=> ADP + N-Acetyl-L-glutamate 5-phosphate (R02649, EC 2.7.2.8). Catalysed by acetylglutamate kinase: argB (HEP80_04790).
(3) N-Acetyl-L-glutamate 5-phosphate <=> N-Acetyl-L-glutamate 5-semialdehyde. Reaction R03443.
(4) N-Acetyl-L-glutamate 5-semialdehyde <=> N-Acetylornithine. Reaction R02283.
(5) N-Acetylornithine <=> L-Ornithine. N-Acetylornithine + L-Glutamate <=> L-Ornithine + N-Acetyl-L-glutamate (R02282, EC 2.3.1.35). Catalysed by glutamate N-acetyltransferase / amino-acid N-acetyltransferase: argJ.

[Citrate cycle, first carbon oxidation, oxaloacetate => 2-oxoglutarate (module M00010, complete in this genome)]
(1) Oxaloacetate + Acetyl-CoA <=> Citrate. Reaction R00351.
(2) Citrate <=> Isocitrate. Citrate <=> cis-Aconitate + H2O (R01325, EC 4.2.1.3). Catalysed by aconitate hydratase 2 / 2-methylisocitrate dehydratase: acnB (HEP80_13655). Then: Isocitrate <=> cis-Aconitate + H2O (R01900, EC 4.2.1.3). Catalysed by aconitate hydratase 2 / 2-methylisocitrate dehydratase: acnB. Alternatively: Citrate <=> Isocitrate (R01324, EC 4.2.1.3). Catalysed by aconitate hydratase 2 / 2-methylisocitrate dehydratase: acnB.
(3) Isocitrate <=> 2-Oxoglutarate. Reaction R01899 then R00268 or R00267 or R00709.

[Pentose phosphate pathway, non-oxidative phase, fructose-6P => ribose-5P (module M00007, complete in this genome)]
(1) D-Fructose 6-phosphate + D-Glyceraldehyde 3-phosphate <=> D-Erythrose 4-phosphate + D-Xylulose 5-phosphate (R01067, EC 2.2.1.1). Catalysed by transketolase: tkt (HEP80_24935).
(2) D-Erythrose 4-phosphate + D-Fructose 6-phosphate <=> Sedoheptulose 7-phosphate + D-Glyceraldehyde 3-phosphate. Reaction R08575.
(3) Sedoheptulose 7-phosphate + D-Glyceraldehyde 3-phosphate <=> D-Ribose 5-phosphate + D-Xylulose 5-phosphate (R01641, EC 2.2.1.1). Catalysed by transketolase: tkt.
(4) D-Xylulose 5-phosphate <=> D-Ribulose 5-phosphate. Reaction R01529.
(5) D-Ribulose 5-phosphate <=> D-Ribose 5-phosphate. D-Ribose 5-phosphate <=> D-Ribulose 5-phosphate (R01056, EC 5.3.1.6). Catalysed by ribose 5-phosphate isomerase A: rpiA (HEP80_17615).

[Leucine biosynthesis, 2-oxoisovalerate => 2-oxoisocaproate (module M00432, complete in this genome)]
(1) 3-Methyl-2-oxobutanoic acid + Acetyl-CoA <=> alpha-Isopropylmalate. Reaction R01213.
(2) alpha-Isopropylmalate => (2R,3S)-3-Isopropylmalate. alpha-Isopropylmalate <=> 2-Isopropylmaleate + H2O (R03968, EC 4.2.1.33). Catalysed by 3-isopropylmalate/(R)-2-methylmalate dehydratase large subunit: leuC (HEP80_10845); 3-isopropylmalate/(R)-2-methylmalate dehydratase small subunit: leuD (HEP80_10850). Then: (2R,3S)-3-Isopropylmalate <=> 2-Isopropylmaleate + H2O (R04001, EC 4.2.1.33). Catalysed by 3-isopropylmalate/(R)-2-methylmalate dehydratase large subunit: leuC; 3-isopropylmalate/(R)-2-methylmalate dehydratase small subunit: leuD.
(3) (2R,3S)-3-Isopropylmalate <=> 4-Methyl-2-oxopentanoate. (2R,3S)-3-Isopropylmalate + NAD+ <=> (2S)-2-Isopropyl-3-oxosuccinate + NADH + H+ (R04426, EC 1.1.1.85). Catalysed by 3-isopropylmalate dehydrogenase: leuB (HEP80_09595). Then: 4-Methyl-2-oxopentanoate + CO2 <=> (2S)-2-Isopropyl-3-oxosuccinate (R01652). Non-enzymatic.

[dTDP-L-Rha biosynthesis, Glc-1P => dTDP-L-Rha (module M00793, complete in this genome)]
(1) D-Glucose 1-phosphate <=> dTDP-glucose. Reaction R02328.
(2) dTDP-glucose <=> dTDP-4-oxo-6-deoxy-D-glucose. dTDP-glucose <=> dTDP-4-oxo-6-deoxy-D-glucose + H2O (R06513, EC 4.2.1.46). Catalysed by dTDP-glucose 4,6-dehydratase: rfbB (HEP80_10575).
(3) dTDP-4-oxo-6-deoxy-D-glucose <=> dTDP-4-dehydro-beta-L-rhamnose (R06514, EC 5.1.3.13). Catalysed by dTDP-4-dehydrorhamnose 3,5-epimerase: rfbC (HEP80_00180), rfbC (HEP80_02265).
(4) dTDP-4-dehydro-beta-L-rhamnose <=> dTDP-L-rhamnose. dTDP-L-rhamnose + NADP+ <=> dTDP-4-dehydro-beta-L-rhamnose + NADPH + H+ (R02777, EC 1.1.1.133). Catalysed by dTDP-4-dehydrorhamnose reductase: rfbD (HEP80_02260).

[Proline biosynthesis, glutamate => proline (module M00015, complete in this genome)]
(1) L-Glutamate <=> L-Glutamyl 5-phosphate. ATP + L-Glutamate <=> ADP + L-Glutamyl 5-phosphate (R00239, EC 2.7.2.11). Catalysed by glutamate 5-kinase: proB (HEP80_02070).
(2) L-Glutamyl 5-phosphate <=> L-Glutamate 5-semialdehyde. Reaction R03313.
(3) L-Glutamate 5-semialdehyde <=> (S)-1-Pyrroline-5-carboxylate. L-Glutamate 5-semialdehyde <=> (S)-1-Pyrroline-5-carboxylate + H2O (R03314). Non-enzymatic.
(4) (S)-1-Pyrroline-5-carboxylate <=> L-Proline. L-Proline + NADP+ <=> (S)-1-Pyrroline-5-carboxylate + NADPH + H+ (R01251, EC 1.5.1.2). Catalysed by pyrroline-5-carboxylate reductase: proC (HEP80_14200).

[Proline degradation, proline => glutamate (module M00970, complete in this genome)]
(1) L-Proline <=> (S)-1-Pyrroline-5-carboxylate. L-Proline + Quinone <=> (S)-1-Pyrroline-5-carboxylate + Hydroquinone (R01253, EC 1.5.5.2). Catalysed by RHH-type transcriptional regulator, proline utilization regulon repressor / proline dehydrogenase / delta 1-pyrroline-5-carboxylate dehydrogenase: pruA (HEP80_06575).
(2) (S)-1-Pyrroline-5-carboxylate <=> L-Glutamate 5-semialdehyde. L-Glutamate 5-semialdehyde <=> (S)-1-Pyrroline-5-carboxylate + H2O (R03314). Non-enzymatic.
(3) L-Glutamate 5-semialdehyde <=> L-Glutamate. L-Glutamate 5-semialdehyde + NADP+ + H2O <=> L-Glutamate + NADPH + H+ (R13148, EC 1.2.1.88). Catalysed by RHH-type transcriptional regulator, proline utilization regulon repressor / proline dehydrogenase / delta 1-pyrroline-5-carboxylate dehydrogenase: pruA.

[Zeaxanthin biosynthesis, lycopene => beta-carotene => zeaxanthin (module M01045, complete in this genome)]
(1) Lycopene <=> gamma-Carotene. Reaction R05341.
(2) gamma-Carotene <=> beta-Carotene. Reaction R03824.
(3) beta-Carotene => beta-Cryptoxanthin. beta-Carotene + 2 Reduced ferredoxin + H+ + Oxygen <=> beta-Cryptoxanthin + 2 Oxidized ferredoxin + H2O (R07558, EC 1.14.13.-). Catalysed by beta-carotene hydroxylase: HEP80_18355.
(4) beta-Cryptoxanthin => Zeaxanthin. beta-Cryptoxanthin + 2 Reduced ferredoxin + H+ + Oxygen <=> Zeaxanthin + 2 Oxidized ferredoxin + H2O (R07559, EC 1.14.13.-). Catalysed by beta-carotene hydroxylase: HEP80_18355.

[Valine/isoleucine biosynthesis, pyruvate => valine / 2-oxobutanoate => isoleucine (module M00019, partly present)]
(1) Pyruvate <=> (S)-2-Acetolactate. (S)-2-Acetolactate + CO2 <=> 2 Pyruvate (R00226, EC 2.2.1.6). Catalysed by acetolactate synthase I/III small subunit: ilvN.
(2) (S)-2-Acetolactate <=> 3-Hydroxy-3-methyl-2-oxobutanoic acid (R05071, EC 1.1.1.86). Catalysed by ketol-acid reductoisomerase: ilvC (HEP80_07345).
(3) 3-Hydroxy-3-methyl-2-oxobutanoic acid => (R)-2,3-Dihydroxy-3-methylbutanoate. (R)-2,3-Dihydroxy-3-methylbutanoate + NADP+ <=> 3-Hydroxy-3-methyl-2-oxobutanoic acid + NADPH + H+ (R04440, EC 1.1.1.86). Catalysed by ketol-acid reductoisomerase: ilvC.
Alternative to steps 2-3: (S)-2-Acetolactate => (R)-2,3-Dihydroxy-3-methylbutanoate. (R)-2,3-Dihydroxy-3-methylbutanoate + NADP+ <=> (S)-2-Acetolactate + NADPH + H+ (R04439, EC 1.1.1.86). Catalysed by ketol-acid reductoisomerase: ilvC.
(4) (R)-2,3-Dihydroxy-3-methylbutanoate <=> 3-Methyl-2-oxobutanoic acid. (R)-2,3-Dihydroxy-3-methylbutanoate <=> 3-Methyl-2-oxobutanoic acid + H2O (R04441, EC 4.2.1.9). Catalysed by dihydroxy-acid dehydratase: ilvD (HEP80_20285).
(5) 3-Methyl-2-oxobutanoic acid <=> L-Valine. Reaction R01214.
(6) New starting compound: 2-Oxobutanoate <=> (S)-2-Aceto-2-hydroxybutanoate. Pyruvate + 2-Oxobutanoate <=> (S)-2-Aceto-2-hydroxybutanoate + CO2 (R08648, EC 2.2.1.6). Catalysed by acetolactate synthase I/III small subunit: ilvN.
(7) (S)-2-Aceto-2-hydroxybutanoate <=> (R)-3-Hydroxy-3-methyl-2-oxopentanoate (R05069, EC 1.1.1.86). Catalysed by ketol-acid reductoisomerase: ilvC.
(8) (R)-3-Hydroxy-3-methyl-2-oxopentanoate => (R)-2,3-Dihydroxy-3-methylpentanoate. (R)-2,3-Dihydroxy-3-methylpentanoate + NADP+ <=> (R)-3-Hydroxy-3-methyl-2-oxopentanoate + NADPH + H+ (R05068, EC 1.1.1.86). Catalysed by ketol-acid reductoisomerase: ilvC.
(9) (R)-2,3-Dihydroxy-3-methylpentanoate <=> (S)-3-Methyl-2-oxopentanoic acid. (R)-2,3-Dihydroxy-3-methylpentanoate <=> (S)-3-Methyl-2-oxopentanoic acid + H2O (R05070, EC 4.2.1.9). Catalysed by dihydroxy-acid dehydratase: ilvD.
(10) (S)-3-Methyl-2-oxopentanoic acid <=> L-Isoleucine. Reaction R02199.

[Tetrahydrofolate biosynthesis, GTP => THF (module M00126, partly present)]
(1) GTP <=> Formamidopyrimidine nucleoside triphosphate. Reaction R00428 (folE), as in step 1 of module M00988.
(2) Formamidopyrimidine nucleoside triphosphate <=> 2,5-Diaminopyrimidine nucleoside triphosphate. Reaction R05046 (folE), as in step 2 of module M00988.
(3) 2,5-Diaminopyrimidine nucleoside triphosphate <=> 2,5-Diamino-6-(5'-triphosphoryl-3',4'-trihydroxy-2'-oxopentyl)-amino-4-oxopyrimidine. Reaction R05048 (folE), as in step 3 of module M00988.
(4) 2,5-Diamino-6-(5'-triphosphoryl-3',4'-trihydroxy-2'-oxopentyl)-amino-4-oxopyrimidine <=> 7,8-Dihydroneopterin 3'-triphosphate. Reaction R04639 (folE), as in step 4 of module M00988.
(5) 7,8-Dihydroneopterin 3'-triphosphate <=> Dihydroneopterin phosphate. Reaction R04638.
(6) Dihydroneopterin phosphate <=> 7,8-Dihydroneopterin. Reaction R04621.
Alternative to steps 5-6: 7,8-Dihydroneopterin 3'-triphosphate <=> 7,8-Dihydroneopterin. 7,8-Dihydroneopterin 3'-triphosphate + 3 H2O <=> 7,8-Dihydroneopterin + 3 Orthophosphate (R04620, EC 3.1.3.1). Catalysed by alkaline phosphatase: HEP80_08320.
(7) 7,8-Dihydroneopterin <=> 6-(Hydroxymethyl)-7,8-dihydropterin. 7,8-Dihydroneopterin <=> Glycolaldehyde + 6-(Hydroxymethyl)-7,8-dihydropterin (R03504, EC 4.1.2.25). Catalysed by 7,8-dihydroneopterin aldolase/epimerase/oxygenase: folB (HEP80_08495).
(8) 6-(Hydroxymethyl)-7,8-dihydropterin <=> 6-Hydroxymethyl-7,8-dihydropterin diphosphate. ATP + 6-(Hydroxymethyl)-7,8-dihydropterin <=> AMP + 6-Hydroxymethyl-7,8-dihydropterin diphosphate (R03503, EC 2.7.6.3). Catalysed by 2-amino-4-hydroxy-6-hydroxymethyldihydropteridine diphosphokinase: folK (HEP80_07100).
(9) From the product of step 7: 6-(Hydroxymethyl)-7,8-dihydropterin <=> Dihydropteroate. 6-(Hydroxymethyl)-7,8-dihydropterin + 4-Aminobenzoate <=> Dihydropteroate + H2O (R03066, EC 2.5.1.15). Catalysed by dihydropteroate synthase: folP (HEP80_12835).
(10) From the product of step 8: 6-Hydroxymethyl-7,8-dihydropterin diphosphate <=> Dihydropteroate. 6-Hydroxymethyl-7,8-dihydropterin diphosphate + 4-Aminobenzoate <=> Diphosphate + Dihydropteroate (R03067, EC 2.5.1.15). Catalysed by dihydropteroate synthase: folP.
(11) Dihydropteroate <=> Dihydrofolate. Reaction R02237.
(12) Dihydrofolate <=> Tetrahydrofolate. Reaction R00936 or R00939.

[Reductive pentose phosphate cycle (Calvin cycle) (module M00165, partly present)]
(1) CO2 + D-Ribulose 1,5-bisphosphate <=> 3-Phospho-D-glycerate. D-Ribulose 1,5-bisphosphate + CO2 + H2O <=> 2 3-Phospho-D-glycerate (R00024, EC 4.1.1.39). Catalysed by ribulose-bisphosphate carboxylase large chain: HEP80_23840.
(2) 3-Phospho-D-glycerate <=> 3-Phospho-D-glyceroyl phosphate. Reaction R01512.
(3) 3-Phospho-D-glyceroyl phosphate <=> D-Glyceraldehyde 3-phosphate. D-Glyceraldehyde 3-phosphate + Orthophosphate + NAD+ <=> 3-Phospho-D-glyceroyl phosphate + NADH + H+ (R01061, EC 1.2.1.12). Catalysed by glyceraldehyde 3-phosphate dehydrogenase (phosphorylating): gap (HEP80_06465).
(4) D-Glyceraldehyde 3-phosphate <=> Glycerone phosphate. Reaction R01015.
(5) D-Glyceraldehyde 3-phosphate + Glycerone phosphate <=> D-Fructose 1,6-bisphosphate. D-Fructose 1,6-bisphosphate <=> Glycerone phosphate + D-Glyceraldehyde 3-phosphate (R01068, EC 4.1.2.13). Catalysed by fructose-bisphosphate aldolase, class II: fba (HEP80_13255).
(6) D-Fructose 1,6-bisphosphate <=> D-Fructose 6-phosphate. D-Fructose 1,6-bisphosphate + H2O <=> D-Fructose 6-phosphate + Orthophosphate (R00762, EC 3.1.3.11). Catalysed by fructose-1,6-bisphosphatase I: fbp (HEP80_21360); fructose-1,6-bisphosphatase II / sedoheptulose-1,7-bisphosphatase: glpX (HEP80_06385).
(7) D-Fructose 6-phosphate + D-Glyceraldehyde 3-phosphate <=> D-Erythrose 4-phosphate + D-Xylulose 5-phosphate. Reaction R01067 (tkt), as in step 1 of module M00007.
(8) D-Erythrose 4-phosphate + Glycerone phosphate <=> Sedoheptulose 1,7-bisphosphate. Sedoheptulose 1,7-bisphosphate <=> Glycerone phosphate + D-Erythrose 4-phosphate (R01829, EC 4.1.2.13). Catalysed by fructose-bisphosphate aldolase, class II: fba.
(9) From the product of step 7: D-Erythrose 4-phosphate + D-Fructose 6-phosphate <=> Sedoheptulose 7-phosphate + D-Glyceraldehyde 3-phosphate. Reaction R08575.
(10) From the product of step 8: Sedoheptulose 1,7-bisphosphate <=> Sedoheptulose 7-phosphate. Sedoheptulose 1,7-bisphosphate + H2O <=> Sedoheptulose 7-phosphate + Orthophosphate (R01845, EC 3.1.3.11, 3.1.3.37). Catalysed by fructose-1,6-bisphosphatase II / sedoheptulose-1,7-bisphosphatase: glpX.
(11) Sedoheptulose 7-phosphate + D-Glyceraldehyde 3-phosphate <=> D-Ribose 5-phosphate + D-Xylulose 5-phosphate. Reaction R01641 (tkt), as in step 3 of module M00007.
(12) D-Ribose 5-phosphate <=> D-Ribulose 5-phosphate. Reaction R01056 (rpiA), as in step 5 of module M00007.
(13) From the product of step 11: D-Xylulose 5-phosphate <=> D-Ribulose 5-phosphate. Reaction R01529.
(14) D-Ribulose 5-phosphate <=> D-Ribulose 1,5-bisphosphate. Reaction R01523.

[Cobalamin biosynthesis, anaerobic, uroporphyrinogen III => sirohydrochlorin => cobyrinate a,c-diamide (module M00924, partly present)]
(1) Uroporphyrinogen III <=> Precorrin 2. 2 S-Adenosyl-L-methionine + Uroporphyrinogen III <=> 2 S-Adenosyl-L-homocysteine + Precorrin 2 (R03194, EC 2.1.1.107). Catalysed by uroporphyrin-III C-methyltransferase: cobA (HEP80_07280).
